Pathway: Glutathione metabolism - Hydrogenophaga sp. PAMC20947
KEGG pathway hyc00480
Organism: Hydrogenophaga sp. PAMC20947 (Prokaryotes > Bacteria > Betaproteobacteria > Hydrogenophaga)
Projected from a reference pathway through KEGG orthologs, so not all of it need apply to this organism.
Class: Metabolism > Metabolism of other amino acids

[Glutathione biosynthesis, glutamate => glutathione (module M00118, complete in this genome)]
1) L-Glutamate => gamma-L-Glutamyl-L-cysteine. ATP + L-Glutamate + L-Cysteine <=> ADP + Orthophosphate + gamma-L-Glutamyl-L-cysteine (R00894, EC 6.3.2.2). Catalysed by glutamate---cysteine ligase: E5678_08255, gshA (E5678_19345).
2) gamma-L-Glutamyl-L-cysteine => Glutathione. ATP + gamma-L-Glutamyl-L-cysteine + Glycine <=> ADP + Orthophosphate + Glutathione (R00497, EC 6.3.2.3). Catalysed by glutathione synthase: gshB (E5678_19360).

[Further reactions]
- 5-Oxoproline => L-Glutamate. ATP + 5-Oxoproline + 2 H2O <=> ADP + Orthophosphate + L-Glutamate (R00251, EC 3.5.2.9). Catalysed by 5-oxoprolinase (ATP-hydrolysing) subunit A: E5678_18770.
- NADPH + Glutathione disulfide => NADP+ + Glutathione. 2 Glutathione + NADP+ <=> Glutathione disulfide + NADPH + H+ (R00115, EC 1.8.1.7). Catalysed by glutathione reductase (NADPH): gorA (E5678_19815).
- Glutathione => Glutathione disulfide. Hydrogen peroxide + 2 Glutathione <=> Glutathione disulfide + 2 H2O (R00274, EC 1.11.1.9). Catalysed by glutathione peroxidase: E5678_09805, E5678_16515.
- Glutathione => Cys-Gly + L-Glutamate. Glutathione + H2O <=> Cys-Gly + L-Glutamate (R00494, EC 3.4.19.13). Catalysed by gamma-glutamyltranspeptidase / glutathione hydrolase: E5678_08625.
- Cys-Gly => Glycine + L-Cysteine. Cys-Gly + H2O <=> L-Cysteine + Glycine (R00899, EC 3.4.11.1, 3.4.11.2). Catalysed by leucyl aminopeptidase: E5678_05120; aminopeptidase N: pepN (E5678_10560).
- Glutathione + L-Amino acid => (5-L-Glutamyl)-L-amino acid + Cys-Gly. Glutathione + L-Amino acid <=> Cys-Gly + (5-L-Glutamyl)-L-amino acid (R01262, EC 2.3.2.2). Catalysed by gamma-glutamyltranspeptidase / glutathione hydrolase: E5678_08625.
- RX + Glutathione => R-S-Glutathione. RX + Glutathione <=> Halide + R-S-Glutathione (R03522, EC 2.5.1.18). Catalysed by glutathione S-transferase: E5678_00235, E5678_02005, E5678_02070, E5678_02210, E5678_02915, E5678_13660, gstA (E5678_17120), E5678_17925, E5678_18620, E5678_19060, E5678_20905, E5678_21470.
- R-S-Glutathione => R-S-Cysteinylglycine + L-Glutamate. R-S-Glutathione + H2O <=> R-S-Cysteinylglycine + L-Glutamate (R03916, EC 2.3.2.2). Catalysed by gamma-glutamyltranspeptidase / glutathione hydrolase: E5678_08625.
- R-S-Cysteinylglycine => S-Substituted L-cysteine + Glycine. R-S-Cysteinylglycine + H2O <=> S-Substituted L-cysteine + Glycine (R04951, EC 3.4.11.1, 3.4.11.2). Catalysed by leucyl aminopeptidase: E5678_05120; aminopeptidase N: pepN.
- Glutathione <=> Cys-Gly + 5-Oxoproline (R11861, EC 4.3.2.7). Catalysed by glutathione-specific gamma-glutamylcyclotransferase: E5678_01290.
- Glutathione => Glutathione disulfide. 2 Glutathione + ROOH <=> Glutathione disulfide + H2O + ROH (R12578, EC 1.11.1.27). Catalysed by glutaredoxin/glutathione-dependent peroxiredoxin: E5678_15945.
- NADP+ => NADPH. Isocitrate + NADP+ <=> 2-Oxoglutarate + CO2 + NADPH + H+ (R00267, EC 1.1.1.42). Catalysed by isocitrate dehydrogenase: E5678_04380, E5678_04390.
- NADP+ => NADPH. 6-Phospho-D-gluconate + NADP+ <=> 6-Phospho-2-dehydro-D-gluconate + NADPH + H+ (R02034, EC 1.1.1.43). Catalysed by phosphogluconate 2-dehydrogenase: E5678_20160.
- NADP+ => NADPH. beta-D-Glucose 6-phosphate + NADP+ <=> D-Glucono-1,5-lactone 6-phosphate + NADPH + H+ (R02736, EC 1.1.1.363, 1.1.1.49). Catalysed by glucose-6-phosphate 1-dehydrogenase: zwf (E5678_07960).
- Putrescine => Spermidine. S-Adenosylmethioninamine + Putrescine <=> 5'-Methylthioadenosine + Spermidine (R01920, EC 2.5.1.16). Catalysed by spermidine synthase: E5678_14095, E5678_18900.
- Cadaverine => Aminopropylcadaverine. S-Adenosylmethioninamine + Cadaverine <=> 5'-Methylthioadenosine + Aminopropylcadaverine (R08359, EC 2.5.1.16). Catalysed by spermidine synthase: E5678_14095, E5678_18900.

[Modules complete in this genome]
- Glutathione biosynthesis, glutamate => glutathione (M00118)
